Pyruvate metabolism in Streptococcus ratti
Subsystem of 1341.5 (emmamglass/ProbioticsAndWomensHealth), a genome-scale metabolic model of Streptococcus ratti. It holds 9 reactions and 16 genes.
The model file names no subsystems; reactions are grouped by the subsystem or pathway that their identifiers have in BiGG, VMH, KEGG or MetaCyc, so a group may be only a fragment of its pathway.
Gene identifiers with a prefix, such as bme:BMEI0164, appear to be sequence matches in KEGG and can belong to other species.

- (R)-S-Lactoylglutathione <=> GSH + 2-Oxopropanal in the cytosol. (R)-S-Lactoylglutathione methylglyoxal-lyase (isomerizing) (EC 4.4.1.5), encoded by bme:BMEI0164 or srat:FY406_06280 or srat:FY406_09050 or srat:FY406_06500 or bmx:BMS_2638.
- H2O + (R)-S-Lactoylglutathione <=> D-Lactate + GSH + H+ in the cytosol. Glyoxalase Ii (EC 3.1.2.6), encoded by srat:FY406_07025 or nmg:Nmag_0463 or erm:EYR00_07515 or ccb:Clocel_2069.
- L-Malate + NAD <=> NADH + CO2 + Pyruvate in the cytosol. 'malic' enzyme (EC 1.1.1.38, 1.1.1.39), encoded by cac:CA_C1589.
- NTP + Pyruvate <=> NDP + Phosphoenolpyruvate + H+ in the cytosol. NTP:pyruvate O2-phosphotransferase (EC 2.7.1.40), encoded by srat:FY406_09410.
- H2O + CO2 + Phosphoenolpyruvate <=> Phosphate + Oxaloacetate + H+ in the cytosol. Phosphoenolpyruvate Carboxylase (EC 4.1.1.31), encoded by srat:FY406_06895.
- Oxaloacetate + H+ => CO2 + Pyruvate in the cytosol. Oxaloacetate Carboxy-Lyase (Pyruvate-Forming) (EC 1.1.1.38, 1.1.1.40, 4.1.1.112), encoded by srat:FY406_08730.
- CoA + Pyruvate <=> Acetyl-CoA + Formate in the cytosol. Pyruvate Formate Lyase (EC 2.3.1.54), encoded by srat:FY406_01015.
- ATP + Phosphate + Pyruvate => PPi + AMP + Phosphoenolpyruvate + 2 H+ in the cytosol. Ppdk (EC 2.7.9.1), encoded by srat:FY406_05160.
- H2O + Acetylphosphate => Phosphate + Acetate + H+ in the cytosol. Acylphosphatase (EC 3.6.1.7), encoded by srat:FY406_05905.